One subsystem of Path2Models BMID000000142008, a genome-scale metabolic model of Porphyromonas asaccharolytica (strain ATCC 25260 / DSM 20707 / VPI 4198): 11 reactions and 15 genes.
The model assigns no subsystems; reactions are grouped by the KEGG pathway of their KEGG reaction, so a group may be only a fragment of its pathway. Arrows are two-way because the pipeline did not curate directions.

reaction | equation | compartment | EC | gene rule | PMID
Phosphoenolpyruvate:3-phosphoshikimate 5-O-(1-carboxyvinyl)-transferase | 3-phosphoshikimate + phosphoenolpyruvate <=> 5-O-(1-carboxylatovinyl)-3-phosphonatoshikimate + phosphate | intracellular | 2.5.1.19 | PORAS_RS07085 [Poras_1422] or MetaCyc_GJ3V_1470_MONOMER | -
5-O-(1-Carboxyvinyl)-3-phosphoshikimate phosphate-lyase (chorismate-forming) | chorismate(2-) + phosphate <=> 5-O-(1-carboxylatovinyl)-3-phosphonatoshikimate | intracellular | 4.2.3.5 | aroC [Poras_0215] or MetaCyc_GJ3V_220_MONOMER | -
ATP:shikimate 3-phosphotransferase | H(+) + 3-phosphoshikimate + ADP <=> ATP + shikimate | intracellular | 2.7.1.71 | PORAS_RS01350 [Poras_0274] or MetaCyc_GJ3V_280_MONOMER | -
Shikimate:NADP+ 3-oxidoreductase | H(+) + NADPH + 3-Dehydroshikimate <=> NADP(+) + shikimate | intracellular | 1.1.1.25, 1.1.1.282 | PORAS_RS00875 [Poras_0176] or MetaCyc_GJ3V_181_MONOMER | -
Shikimate:pyrroloquinoline-quinone 3-oxidoreductase | 3-Dehydroshikimate + pyrroloquinoline quinol(3-) <=> pyrroloquinoline quinone + shikimate | intracellular | 1.1.5.8, 1.1.99.25 | PORAS_RS00875 [Poras_0176] | -
shikimate:NAD+ 3-oxidoreductase | H(+) + NADH(2-) + 3-Dehydroshikimate <=> shikimate + NAD(+) | intracellular | 1.1.1.-, 1.1.1.25, 1.1.1.282 | PORAS_RS00875 [Poras_0176] | -
3-Dehydroquinate hydro-lyase | H2O + 3-Dehydroshikimate <=> (-)-3-dehydroquinate | intracellular | 4.2.1.10 | PORAS_RS00200 [Poras_0042] or MetaCyc_GJ3V_42_MONOMER | -
2-Dehydro-3-deoxy-D-arabino-heptonate 7-phosphate phosphate-lyase (cyclyzing) | (-)-3-dehydroquinate + phosphate <=> 7-phospho-2-dehydro-3-deoxy-D-arabino-heptonate | intracellular | 4.2.3.4, 4.6.1.3 | PORAS_RS00470 [Poras_0095] or MetaCyc_GJ3V_97_MONOMER | -
Phosphoenolpyruvate:D-erythrose-4-phosphate C-(1-carboxyvinyl)transferase (phosphate hydrolysing, 2-carboxy-2-oxoethyl-forming) | H2O + D-erythrose 4-phosphate(2-) + phosphoenolpyruvate <=> 7-phospho-2-dehydro-3-deoxy-D-arabino-heptonate + phosphate | intracellular | 2.5.1.54, 4.1.2.15 | MetaCyc_GJ3V_965_MONOMER | -
Chorismate pyruvate-lyase (amino-accepting) | H(+) + anthranilate + pyruvate + L-glutamate <=> chorismate(2-) + L-glutamine zwitterion | intracellular | 4.1.3.27 | MetaCyc_GJ3V_1671_MONOMER | -
Chorismate pyruvatemutase | chorismate(2-) <=> prephenate | intracellular | 5.4.99.5 | PORAS_RS04655 [Poras_0932] | -

Subsystem: Phenylalanine, tyrosine and tryptophan biosynthesis